574093.3 (emmamglass/PATHGENN): One carbon pool by folate
Organism: Streptococcus pneumoniae AP200
14 reactions and 12 genes.
The model file names no subsystems; reactions are grouped by the subsystem or pathway that their identifiers have in BiGG, VMH, KEGG or MetaCyc, so a group may be only a fragment of its pathway.
Gene identifiers with a prefix, such as rum:CK1_06990, appear to be sequence matches in KEGG and can belong to other species.

- 5-Formyltetrahydrofolate + ATP => 5-10-Methenyltetrahydrofolate + ADP + Phosphate in the cytosol. 5-Formyltetrahydrofolate Cyclo-Ligase (EC 6.3.3.2), encoded by rum:CK1_06990 or lcn:C270_04450 or snp:SPAP_2140.
- 10-Formyltetrahydrofolate + H+ <=> H2O + 5-10-Methenyltetrahydrofolate in the cytosol. Methenyltetrahydrofolate Cyclohydrolase (EC 3.5.4.9), encoded by snv:SPNINV200_07250.
- NADPH + 5-10-Methenyltetrahydrofolate <=> NADP + 5-10-Methylenetetrahydrofolate in the cytosol. Methylenetetrahydrofolate Dehydrogenase (Nadp+) (EC 1.5.1.5), encoded by snv:SPNINV200_07250.
- NADH + H+ + 5-10-Methylenetetrahydrofolate <=> 5-Methyltetrahydrofolate + NAD in the cytosol. 5-Methyltetrahydrofolate:Nad+ Oxidoreductase (EC 1.5.1.20), encoded by spx:SPG_0535.
- NADPH + H+ + 5-10-Methylenetetrahydrofolate <=> NADP + 5-Methyltetrahydrofolate in the cytosol. 5,10-methylenetetrahydrofolate reductase (FADH)-(NADP) (EC 1.5.1.20), encoded by spx:SPG_0535.
- N-Formyl-GAR + 2 H+ + Tetrahydrofolate <=> H2O + 5-10-Methenyltetrahydrofolate + GAR in the cytosol. N2-Formyl-N1-(5-phospho-D-ribosyl)glycinamide formyltransferase (EC 2.1.2.2), encoded by spn:SP_0048.
- L-Methionyl-tRNA + 10-Formyltetrahydrofolate <=> N-Formylmethionyl-tRNA + H+ + Tetrahydrofolate in the cytosol. 10-Formyltetrahydrofolate:L-methionyl-tRNA N-formyltransferase (EC 2.1.2.9), encoded by eat:EAT1b_2867 or exm:U719_10860 or spd:SPD_1545.
- ATP + Formate + Tetrahydrofolate <=> ADP + Phosphate + 10-Formyltetrahydrofolate in the cytosol. Formate--Tetrahydrofolate Ligase (EC 6.3.4.3), encoded by asac:ATHSA_0965 or snp:SPAP_1254.
- Folate + 2 NADPH + 2 H+ <=> 2 NADP + Tetrahydrofolate in the cytosol. 5,6,7,8-Tetrahydrofolate:Nadp+ Oxidoreductase (EC 1.5.1.3), encoded by spn:SP_1571.
- NADP + Tetrahydrofolate <=> NADPH + H+ + Dihydrofolate in the cytosol. 5,6,7,8-tetrahydrofolate:NADP+ oxidoreductase (EC 1.5.1.3), encoded by spn:SP_1571.
- NAD + Dihydrofolate <=> NADH + H+ + Folate in the cytosol. Dihydrofolate:NAD+ oxidoreductase (EC 1.5.1.3), encoded by spn:SP_1571.
- 2 NAD + Tetrahydrofolate <=> 2 NADH + 2 H+ + Folate in the cytosol. 5,6,7,8-Tetrahydrofolate:NAD+ oxidoreductase (EC 1.5.1.3), encoded by spn:SP_1571.
- NADP + Dihydrofolate <=> NADPH + H+ + Folate in the cytosol. Dihydrofolate:NADP+ oxidoreductase (EC 1.5.1.3), encoded by spn:SP_1571.
- NADH + H+ + Dihydrofolate <=> NAD + Tetrahydrofolate in the cytosol. 5,6,7,8-Tetrahydrofolate:NAD+ oxidoreductase (EC 1.5.1.3), encoded by spn:SP_1571.

Genes: rum:CK1_06990, lcn:C270_04450, snp:SPAP_2140, snv:SPNINV200_07250, spx:SPG_0535, spn:SP_0048, eat:EAT1b_2867, exm:U719_10860, spd:SPD_1545, asac:ATHSA_0965, snp:SPAP_1254, spn:SP_1571